Pathway: Exopolysaccharide biosynthesis - Escherichia coli JJ1886
KEGG pathway ecoj00543
Organism: Escherichia coli JJ1886 (Prokaryotes > Bacteria > Enterobacteria > Escherichia)
Projected from a reference pathway through KEGG orthologs, so not all of it need apply to this organism.
Class: Metabolism > Glycan biosynthesis and metabolism

Extracellular polysaccharides or exopolysaccharides (EPS) are diverse macromolecules synthesized by microorganisms and secreted into the surrounding environment. Major parts of biofilms for bacterial communities are formed by exopolysaccharides, such as colonic acid, alginate, Psl polysaccharide, poly-N-acetyl-glucosamine and vibrio polysaccharide. Other examples of EPSs include amylovoran and stewartan in plant-pathogenic bacteria, as well as industrially used xanthan.

Genes
* P423_11610: UDP-glucose lipid carrier transferase [K03606; EC 2.7.8.31]
* P423_11630: glycosyl transferase [K03208]
* P423_11650: acyl transferase [K03818; EC 2.3.1.-]
* P423_11655: glycosyl transferase [K13683; EC 2.4.-.-]
* P423_11665: glycosyl transferase [K13684; EC 2.4.-.-]
* P423_11670: acyl transferase [K03819; EC 2.3.1.-]
* P423_11675: glycosyl transferase [K25875]
* P423_11595: colanic acid biosynthesis glycosyltransferase WcaL [K16703; EC 2.4.-.-]
* P423_11600: colanic acid biosynthesis protein [K16710]
* P423_20945: UDP-phosphate alpha-N-acetylglucosaminyl 1-phosphate transferase [K02851; EC 2.7.8.33, 2.7.8.35]
* P423_21000: UDP-N-acetyl-D-mannosaminuronic acid transferase [K02852; EC 2.4.1.180]
* P423_20990: 4-alpha-L-fucosyltransferase [K12582; EC 2.4.1.325]
* P423_05550: N-glycosyltransferase [K11936; EC 2.4.1.-]
* pgaD (P423_05545): permease [K11937]
* cysE (P423_20050): serine acetyltransferase [K00640; EC 2.3.1.30]

Related pathways
* Biofilm formation - Escherichia coli
